Reactions with no subsystem in Lacticaseibacillus paracasei subsp. paracasei Lpp226 (part 1 of 2)
Subsystem of Lactobacillus paracasei subsp. paracasei Lpp226 (Tjmoutinho/Lactobacillus), a genome-scale metabolic model of Lacticaseibacillus paracasei subsp. paracasei Lpp226. It holds 297 reactions and 222 genes.

1. N-Acyl-L-aspartate amidohydrolase, EC 3.5.1.15
   H2O + N-Acyl-L-aspartate <-> L-Aspartate + Carboxylic acid  (cytosol)
   Genes: 1256226_._3_._peg_._632

2. aminopeptidase, EC 3.4.13.18
   H2O + gly-asp-L <-> Glycine + L-Aspartate  (cytosol)
   Genes: 1256226_._3_._peg_._528 or (1256226_._3_._peg_._1914 or 1256226_._3_._peg_._2292)

3. Gly-Phe aminopeptidase, EC 3.4.11.2
   H2O + Gly-Phe <-> Glycine + L-Phenylalanine  (cytosol)
   Genes: 1256226_._3_._peg_._528 or (1256226_._3_._peg_._1914 or 1256226_._3_._peg_._2292)

4. aminopeptidase, EC 3.4.13.18
   H2O + L-alanylglycine <-> Glycine + L-Alanine  (cytosol)
   Genes: 1256226_._3_._peg_._528 or (1256226_._3_._peg_._1914 or 1256226_._3_._peg_._2292)

5. Gly-Try aminopeptidase, EC 3.4.11.2
   H2O + Gly-Tyr <-> Glycine + L-Tyrosine  (cytosol)
   Genes: 1256226_._3_._peg_._528 or (1256226_._3_._peg_._1914 or 1256226_._3_._peg_._2292)

6. aminopeptidase, EC 3.4.13.18
   H2O + Gly-Gln <-> Glycine + L-Glutamine  (cytosol)
   Genes: 1256226_._3_._peg_._528 or (1256226_._3_._peg_._1914 or 1256226_._3_._peg_._2292)

7. Gly-Cys aminopeptidase, EC 3.4.11.2
   H2O + Gly-Cys <-> Glycine + L-Cysteine  (cytosol)
   Genes: 1256226_._3_._peg_._528 or (1256226_._3_._peg_._1914 or 1256226_._3_._peg_._2292)

8. methionyl aminopeptidase
   H2O + gly-glu-L <-> L-Glutamate + Glycine  (cytosol)
   Genes: 1256226_._3_._peg_._528 or (1256226_._3_._peg_._1914 or 1256226_._3_._peg_._2292)

9. 10-Formyltetrahydrofolate:L-glutamate ligase (ADP-forming), EC 6.3.2.12, 6.3.2.17
   ATP + L-Glutamate + 10-Formyltetrahydrofolate -> ADP + Phosphate + H+ + 10-Formyl-THF-L-glutamate  (cytosol)
   Genes: 1256226_._3_._peg_._1504 and 1256226_._3_._peg_._1504

10. methionyl aminopeptidase
   H2O + ala-L-glu-L <-> L-Glutamate + L-Alanine  (cytosol)
   Genes: 1256226_._3_._peg_._528 or (1256226_._3_._peg_._1914 or 1256226_._3_._peg_._2292)

11. 4-Hydroxy-L-glutamate:2-oxoglutarate aminotransferase, EC 2.6.1.23
   2-Oxoglutarate + 4-Hydroxy-L-glutamate <-> L-Glutamate + 4-Hydroxy-2-oxoglutarate  (cytosol)
   Genes: 1256226_._3_._peg_._2293 or 1256226_._3_._peg_._728

12. ATP:L-glutamate 1-phosphotransferase, EC 2.7.2.13
   ATP + L-Glutamate + H+ <-> ADP + L-Glutamyl 1-phosphate  (cytosol)
   Genes: 1256226_._3_._peg_._946

13. GramPositiveBiomass auto biomass
   41.2914 ATP + 0.00793966 NAD + 0.00793966 NADP + 0.00793966 CoA + 0.00793966 FAD + 0.00793966 Pyridoxal phosphate + 0.00793966 S-Adenosyl-L-methionine + 0.261005 L-Glutamate + 0.00793966 Heme + 0.00793966 Mn2+ + 0.409331 Glycine + 0.00793966 Zn2+ + 0.267561 L-Alanine + 0.0424026 GTP + 0.323695 L-Lysine + 0.148326 L-Aspartate + 0.00793966 GSH + 0.00793966 Sulfate + 0.193398 L-Arginine + 0.0261242 CTP + 0.261005 L-Glutamine + 0.216753 L-Serine + 0.00793966 TPP + 0.00793966 Cu2+ + 0.113498 L-Methionine + 0.0282247 UTP + 0.00793966 Ca2+ + 0.0544956 L-Tryptophan + 0.176189 L-Phenylalanine + 41.257 H+ + 0.11104 L-Tyrosine + 0.056954 L-Cysteine + 0.00793966 Tetrahydrofolate + 0.00793966 Cl- + 0.34746 L-Leucine + 0.0144584 dATP + 0.00793966 Putrescine + 0.0819482 L-Histidine + 0.161028 L-Proline + 0.148326 L-Asparagine + 0.00793966 Co2+ + 0.307716 L-Valine + 0.186842 L-Threonine + 0.00793966 Calomide + 0.00793966 10-Formyltetrahydrofolate + 0.00793966 K+ + 0.00793966 Riboflavin + 0.012416 dGTP + 0.00793966 Mg + 0.00793966 Spermidine + 0.270429 L-Isoleucine + 0.00793966 5-Methyltetrahydrofolate + 0.012416 dCTP + 0.0144584 TTP + 0.00793966 Siroheme + 0.00180606 Bactoprenyl diphosphate + 0.00793966 Fe2+ + 0.00793966 fe3 + 0.00180606 tcam + 0.00793966 ACP + 0.00793966 2-Demethylmenaquinone 8 + 0.00793966 Menaquinone 8 + 0.00858713 phosphatidylethanolamine dioctadecanoyl + 0.00858713 Phosphatidylglycerol dioctadecanoyl + 0.00793966 Ubiquinone-8 + 0.00180606 Peptidoglycan polymer (n subunits) + 0.00180606 glycerol teichoic acid (n=45), linked, unsubstituted + 0.00180606 glycerol teichoic acid (n=45), linked, D-ala substituted + 0.00180606 glycerol teichoic acid (n=45), linked, glucose substituted + 0.00858713 Diisoheptadecanoylphosphatidylethanolamine + 0.00858713 Dianteisoheptadecanoylphosphatidylethanolamine + 0.00858713 Diisoheptadecanoylphosphatidylglycerol + 0.00858713 Dianteisoheptadecanoylphosphatidylglycerol + 0.00180606 Stearoyllipoteichoic acid (n=24), linked, unsubstituted + 0.00180606 Isoheptadecanoyllipoteichoic acid (n=24), linked, unsubstituted + 0.00180606 Anteisoheptadecanoyllipoteichoic acid (n=24), linked, unsubstituted + 0.00180606 Stearoyllipoteichoic acid (n=24), linked, glucose substituted + 0.00180606 Isoheptadecanoyllipoteichoic acid (n=24), linked, glucose substituted + 0.00180606 Anteisoheptadecanoyllipoteichoic acid (n=24), linked, glucose substituted + 0.00180606 Stearoyllipoteichoic acid (n=24), linked, N-acetyl-D-glucosamine + 0.00180606 Isoheptadecanoyllipoteichoic acid (n=24), linked, N-acetyl-D-glucosamine + 0.00180606 Anteisoheptadecanoyllipoteichoic acid (n=24), linked, N-acetyl-D-glucosamine + 0.00180606 Stearoyllipoteichoic acid (n=24), linked, D-alanine substituted + 0.00180606 Isoheptadecanoyllipoteichoic acid (n=24), linked, D-alanine substituted + 0.00180606 Anteisoheptadecanoyllipoteichoic acid (n=24), linked, D-alanine substituted + 0.00858713 Stearoylcardiolipin (B. subtilis) + 0.00858713 Isoheptadecanoylcardiolipin (B. subtilis) + 0.00858713 Anteisoheptadecanoylcardiolipin (B. subtilis) + Protein biosynthesis + DNA replication + RNA transcription -> 45.354 H2O + 41.257 ADP + 41.2491 Phosphate + 0.184895 PPi + 0.00793966 Dimethylbenzimidazole + 0.00793966 Cobinamide + Biomass + 0.00793966 apo-ACP + 0.00722423 Peptidoglycan polymer (n-1 subunits)  (cytosol)

14. Peptidoglycan subunit synthesis
   Undecaprenyl-diphospho-N-acetylmuramoyl--N-acetylglucosamine-L-ala-D-glu-meso-2-6-diaminopimeloyl-D-ala-D-ala + Peptidoglycan polymer (n-1 subunits) <-> Bactoprenyl diphosphate + Peptidoglycan polymer (n subunits)  (cytosol)
   Genes: 1256226_._3_._peg_._1994 or 1256226_._3_._peg_._20 or 1256226_._3_._peg_._733

15. Teichoic acid (unsubstituted) export, EC 3.6.3.40
   Prenol-45n teichoic acid + Peptidoglycan polymer (n-1 subunits) -> H+ + Undecaprenylphosphate + glycerol teichoic acid (n=45), linked, unsubstituted  (cytosol)

16. Teichoic acid (D-alanine substituted) export, EC 3.6.3.40
   Prenol-45n teichoic acid-alanine substituted + Peptidoglycan polymer (n-1 subunits) -> H+ + Undecaprenylphosphate + glycerol teichoic acid (n=45), linked, D-ala substituted  (cytosol)

17. Teichoic acid (glucose substituted) export, EC 3.6.3.40
   Prenol-45n teichoic acid-glucose substituted + Peptidoglycan polymer (n-1 subunits) -> H+ + Undecaprenylphosphate + glycerol teichoic acid (n=45), linked, glucose substituted  (cytosol)

18. methionyl aminopeptidase
   H2O + ala-L-Thr-L <-> L-Alanine + L-Threonine  (cytosol)
   Genes: 1256226_._3_._peg_._528 or (1256226_._3_._peg_._1914 or 1256226_._3_._peg_._2292)

19. aminopeptidase, EC 3.4.13.18
   H2O + Ala-Gln <-> L-Alanine + L-Glutamine  (cytosol)
   Genes: 1256226_._3_._peg_._528 or (1256226_._3_._peg_._1914 or 1256226_._3_._peg_._2292)

20. aminopeptidase, EC 3.4.13.18
   H2O + ala-L-asp-L <-> L-Alanine + L-Aspartate  (cytosol)
   Genes: 1256226_._3_._peg_._528 or (1256226_._3_._peg_._1914 or 1256226_._3_._peg_._2292)

21. aminopeptidase, EC 3.4.13.18
   H2O + Ala-His <-> L-Alanine + L-Histidine  (cytosol)
   Genes: 1256226_._3_._peg_._528 or (1256226_._3_._peg_._1914 or 1256226_._3_._peg_._2292)

22. methionyl aminopeptidase
   H2O + H+ + met-L-ala-L <-> L-Alanine + L-Methionine  (cytosol)
   Genes: 1256226_._3_._peg_._528 or (1256226_._3_._peg_._1914 or 1256226_._3_._peg_._2292)

23. aminopeptidase, EC 3.4.13.18
   H2O + Gly-Met <-> Glycine + L-Methionine  (cytosol)
   Genes: 1256226_._3_._peg_._528 or (1256226_._3_._peg_._1914 or 1256226_._3_._peg_._2292)

24. Gly-Leu aminopeptidase, EC 3.4.11.2
   H2O + Gly-Leu <-> Glycine + L-Leucine  (cytosol)
   Genes: 1256226_._3_._peg_._528 or (1256226_._3_._peg_._1914 or 1256226_._3_._peg_._2292)

25. Glycodeoxycholate amidohydrolase, EC 3.5.1.24
   H2O + Glycodeoxycholate <-> Glycine + Deoxycholate  (cytosol)
   Genes: 1256226_._3_._peg_._1340 or 1256226_._3_._peg_._706

26. methionyl aminopeptidase
   H2O + gly-asn-L <-> Glycine + L-Asparagine  (cytosol)
   Genes: 1256226_._3_._peg_._528 or (1256226_._3_._peg_._1914 or 1256226_._3_._peg_._2292)

27. Taurodeoxycholate amidohydrolase, EC 3.5.1.24
   H2O + Taurodeoxycholate <-> Taurine + Deoxycholate  (cytosol)
   Genes: 1256226_._3_._peg_._1340 or 1256226_._3_._peg_._706

28. N(alpha)-Benzyloxycarbonyl-L-leucine urethanehydrolase, EC 3.5.1.64
   H2O + H+ + N(alpha)-Benzyloxycarbonyl-L-leucine <-> CO2 + L-Leucine + Phenylcarbinol  (cytosol)
   Genes: 1256226_._3_._peg_._2835

29. L-Histidinol:NAD+ oxidoreductase, EC 1.1.1.23
   H2O + 2 NAD + L-Histidinol <-> 2 NADH + 3 H+ + L-Histidine  (cytosol)
   Genes: 1256226_._3_._peg_._2655

30. thiazole phosphate synthesis
   ATP + L-Tyrosine + L-Cysteine + 1-deoxy-D-xylulose5-phosphate -> H2O + CO2 + PPi + AMP + L-Alanine + 2 H+ + 4-Methyl-5--2-phosphoethyl-thiazole + 4-Hydroxy-benzylalcohol  (cytosol)
   Genes: 1256226_._3_._peg_._1804

31. O-Acylcarnitine acylhydrolase, EC 3.1.1.28
   H2O + O-Acylcarnitine <-> Carboxylic acid + H+ + Carnitine  (cytosol)
   Genes: 1256226_._3_._peg_._2333

32. Acyl-CoA hydrolase, EC 3.1.2.18, 3.1.2.19, 3.1.2.20
   H2O + Acyl-CoA <-> CoA + Carboxylic acid + 2 H+  (cytosol)
   Genes: 1256226_._3_._peg_._1621

33. palmitoyl-lipoteichoic acid synthesis (n=24), linked, glucose substituted, EC 2.4.1.52
   24 UDP-glucose + Palmitoyllipoteichoic acid (n=24), linked, unsubstituted <-> 24 UDP + Palmitoyllipoteichoic acid (n=24), linked, glucose substituted  (cytosol)
   Genes: 1256226_._3_._peg_._2738 or 1256226_._3_._peg_._2739

34. FACOAL160(ISO), EC 6.2.1.3
   ATP + CoA + fa6 -> PPi + AMP + fa6coa  (cytosol)
   Genes: 1256226_._3_._peg_._2122

35. 14-methyl-pentadecanoyl-ACP:[acyl-carrier-protein] transferase, EC 2.3.1.0
   CoA + 2 H+ + 14-methyl-pentadecanoyl-ACP <-> fa6coa + ACP  (cytosol)
   Genes: 1256226_._3_._peg_._461 or 1256226_._3_._peg_._462

36. [Acyl-carrier-protein] acetyltransferase
   CoA + Myristoyl-ACP <-> Myristoyl-CoA + ACP  (cytosol)
   Genes: 1256226_._3_._peg_._461 or 1256226_._3_._peg_._462

37. stearyl-ACP:[acyl-carrier-protein] transferase, EC 2.3.1.3
   CoA + H+ + Octodecanoyl-ACP <-> strcoa + ACP  (cytosol)
   Genes: 1256226_._3_._peg_._461 or 1256226_._3_._peg_._462

38. 13-methyl-tetra-decanoyl-ACP:[acyl-carrier-protein] transferase, EC 2.3.1.0
   CoA + 2 H+ + 13-methyl-tetra-decanoyl-ACP <-> fa3coa + ACP  (cytosol)
   Genes: 1256226_._3_._peg_._461 or 1256226_._3_._peg_._462

39. 2-methylbutanoyl-CoA:[acyl-carrier-protein] transferase, EC 2.3.1.0
   2-Methylbutyryl-CoA + ACP <-> CoA + H+ + 2-methylbutyryl-ACP  (cytosol)
   Genes: 1256226_._3_._peg_._461 or 1256226_._3_._peg_._462

40. 4-methyl-3-oxo-hexanoyl-ACP:malonyl-[acyl-carrier-protein] C-acyltransferase (decarboxylating), EC 2.3.1.0
   Malonyl-acyl-carrierprotein- + 2-methylbutyryl-ACP -> CO2 + ACP + 4-methyl-3-oxo-hexanoyl-ACP  (cytosol)
   Genes: 1256226_._3_._peg_._459 and 1256226_._3_._peg_._465

41. 2-methylpropionyl-CoA:[acyl-carrier-protein] transferase, EC 2.3.1.0
   Isobutyryl-CoA + ACP <-> CoA + H+ + isobutyryl-ACP  (cytosol)
   Genes: 1256226_._3_._peg_._461 or 1256226_._3_._peg_._462

42. 2-methylpropionyl-ACP:malonyl-[acyl-carrier-protein] C-acyltransferase (decarboxylating), EC 2.3.1.0
   Malonyl-acyl-carrierprotein- + isobutyryl-ACP -> CO2 + ACP + 4-methyl-3-oxo-pentanoyl-ACP  (cytosol)
   Genes: 1256226_._3_._peg_._459 and 1256226_._3_._peg_._465

43. 14-methyl-hexa-decanoyl-ACP:[acyl-carrier-protein] transferase, EC 2.3.1.0
   CoA + 2 H+ + 14-methyl-hexa-decanoyl-ACP <-> fa12coa + ACP  (cytosol)
   Genes: 1256226_._3_._peg_._461 or 1256226_._3_._peg_._462

44. anteisoheptadecanoyl-1-acylglycerol-3-phosphate O-acyltransferase, EC 2.3.1.51
   fa12coa + 1-anteisoheptadecanoyl-sn-glycerol 3-phosphate -> CoA + H+ + 1,2-dianteisoheptadecanoyl-sn-glycerol 3-phosphate  (cytosol)

45. anteisoheptadecanoyl-Diacylglycerol kinase, EC 2.7.1.107
   ATP + 1,2-Dianteisoheptadecanoyl-sn-glycerol <-> ADP + 1,2-dianteisoheptadecanoyl-sn-glycerol 3-phosphate  (cytosol)
   Genes: 1256226_._3_._peg_._878

46. anteisoheptadecanoyl-phosphatidate cytidylyltransferase, EC 2.7.7.41
   CTP + 1,2-dianteisoheptadecanoyl-sn-glycerol 3-phosphate <-> PPi + H+ + CDP-1,2-dianteisoheptadecanoylglycerol  (cytosol)
   Genes: 1256226_._3_._peg_._1081

47. anteisoheptadecanoyl-CDPdiacylglycerol:sn-glycerol-3-phosphate 3-phosphatidyltransferase, EC 2.7.8.5
   Glycerol-3-phosphate + CDP-1,2-dianteisoheptadecanoylglycerol <-> CMP + Dianteisoheptadecanoylphosphatidylglycerophosphate  (cytosol)
   Genes: 1256226_._3_._peg_._2320

48. anteisoheptadecanoyl-Phosphatidylglycerophosphate phosphohydrolase, EC 3.1.3.27
   H2O + Dianteisoheptadecanoylphosphatidylglycerophosphate -> Phosphate + H+ + Dianteisoheptadecanoylphosphatidylglycerol  (cytosol)

49. anteisoheptadecanoyl-cardiolipin synthase
   2 Dianteisoheptadecanoylphosphatidylglycerol -> Glycerol + Anteisoheptadecanoylcardiolipin (B. subtilis)  (cytosol)

50. Glycerophosphodiester phosphodiesterase (Glycerophosphoglycerol), EC 3.1.4.46
   H2O + Glycerophosphoglycerol <-> H+ + Glycerol-3-phosphate + Glycerol  (cytosol)
   Genes: 1256226_._3_._peg_._16 or 1256226_._3_._peg_._2002 or 1256226_._3_._peg_._624 or 1256226_._3_._peg_._625

51. isopentadecanoyl-CDPdiacylglycerol:sn-glycerol-3-phosphate 3-phosphatidyltransferase, EC 2.7.8.5
   Glycerol-3-phosphate + CDP-1,2-diisopentadecanoylglycerol <-> CMP + Diisopentadecanoylphosphatidylglycerophosphate  (cytosol)
   Genes: 1256226_._3_._peg_._2320

52. anteisopentadecanoyl-CDPdiacylglycerol:sn-glycerol-3-phosphate 3-phosphatidyltransferase, EC 2.7.8.5
   Glycerol-3-phosphate + CDP-1,2-dianteisopentadecanoylglycerol <-> CMP + Dianteisopentadecanoylphosphatidylglycerophosphate  (cytosol)
   Genes: 1256226_._3_._peg_._2320

53. Phosphatidylglycerol synthase (n-C16:0), EC 2.7.8.5
   Glycerol-3-phosphate + CDP-1,2-dihexadecanoylglycerol <-> CMP + Phosphatidylglycerophosphate dihexadecanoyl  (cytosol)
   Genes: 1256226_._3_._peg_._2320

54. Phosphatidylglycerol synthase (n-C18:1), EC 2.7.8.5
   Glycerol-3-phosphate + CDP-1,2-dioctadec-11-enoylglycerol <-> CMP + Phosphatidylglycerophosphate dioctadec-11-enoyl  (cytosol)
   Genes: 1256226_._3_._peg_._2320

55. isohexadecanoyl-CDPdiacylglycerol:sn-glycerol-3-phosphate 3-phosphatidyltransferase, EC 2.7.8.5
   Glycerol-3-phosphate + CDP-1,2-diisohexadecanoylglycerol <-> CMP + Diisohexadecanoylphosphatidylglycerophosphate  (cytosol)
   Genes: 1256226_._3_._peg_._2320

56. glycerol-3-phosphate dehydrogenase (menaquinone-8), EC 1.1.99.5
   Glycerol-3-phosphate + Menaquinone 8 -> Glycerone-phosphate + Menaquinol 8  (cytosol)
   Genes: 1256226_._3_._peg_._174

57. Phosphatidylglycerol synthase (n-C18:0), EC 2.7.8.5
   Glycerol-3-phosphate + CDP-1,2-dioctadecanoylglycerol <-> CMP + Phosphatidylglycerophosphate dioctadecanoyl  (cytosol)
   Genes: 1256226_._3_._peg_._2320

58. Phosphatidylglycerol synthase (n-C14:1), EC 2.7.8.5
   Glycerol-3-phosphate + CDP-1,2-ditetradec-7-enoylglycerol <-> CMP + Phosphatidylglycerophosphate ditetradec-7-enoyl  (cytosol)
   Genes: 1256226_._3_._peg_._2320

59. Phosphatidylglycerol synthase (n-C14:0), EC 2.7.8.5
   Glycerol-3-phosphate + CDP-1,2-ditetradecanoylglycerol <-> CMP + Phosphatidylglycerophosphate ditetradecanoyl  (cytosol)
   Genes: 1256226_._3_._peg_._2320

60. isoheptadecanoyl-CDPdiacylglycerol:sn-glycerol-3-phosphate 3-phosphatidyltransferase, EC 2.7.8.5
   Glycerol-3-phosphate + CDP-1,2-diisoheptadecanoylglycerol <-> CMP + Diisoheptadecanoylphosphatidylglycerophosphate  (cytosol)
   Genes: 1256226_._3_._peg_._2320

61. isoheptadecanoyl-Phosphatidylglycerophosphate phosphohydrolase, EC 3.1.3.27
   H2O + Diisoheptadecanoylphosphatidylglycerophosphate -> Phosphate + H+ + Diisoheptadecanoylphosphatidylglycerol  (cytosol)

62. isoheptadecanoyl-cardiolipin synthase
   2 Diisoheptadecanoylphosphatidylglycerol -> Glycerol + Isoheptadecanoylcardiolipin (B. subtilis)  (cytosol)

63. isotetradecanoyl-CDPdiacylglycerol:sn-glycerol-3-phosphate 3-phosphatidyltransferase, EC 2.7.8.5
   Glycerol-3-phosphate + CDP-1,2-diisotetradecanoylglycerol <-> CMP + Diisotetradecanoylphosphatidylglycerophosphate  (cytosol)
   Genes: 1256226_._3_._peg_._2320

64. Phosphatidylglycerol synthase (n-C12:0), EC 2.7.8.5
   Glycerol-3-phosphate + CDP-1,2-didodecanoylglycerol <-> CMP + Phosphatidylglycerophosphate didodecanoyl  (cytosol)
   Genes: 1256226_._3_._peg_._2320

65. Phosphatidylglycerol synthase (n-C16:1), EC 2.7.8.5
   Glycerol-3-phosphate + CDP-1,2-dihexadec-9-enoylglycerol <-> CMP + Phosphatidylglycerophosphate dihexadec-9-enoyl  (cytosol)
   Genes: 1256226_._3_._peg_._2320

66. isoheptadecanoyl-glycerol-3-phosphate O-acyltransferase, EC 2.3.1.15
   Glycerol-3-phosphate + fa11coa -> CoA + 1-isoheptadecanoyl-sn-glycerol 3-phosphate  (cytosol)

67. isoheptadecanoyl-1-acylglycerol-3-phosphate O-acyltransferase, EC 2.3.1.51
   fa11coa + 1-isoheptadecanoyl-sn-glycerol 3-phosphate -> CoA + H+ + 1,2-diisoheptadecanoyl-sn-glycerol 3-phosphate  (cytosol)

68. isoheptadecanoyl-Diacylglycerol kinase, EC 2.7.1.107
   ATP + 1,2-Diisoheptadecanoyl-sn-glycerol <-> ADP + 1,2-diisoheptadecanoyl-sn-glycerol 3-phosphate  (cytosol)
   Genes: 1256226_._3_._peg_._878

69. isoheptadecanoyl-phosphatidate cytidylyltransferase, EC 2.7.7.41
   CTP + 1,2-diisoheptadecanoyl-sn-glycerol 3-phosphate <-> PPi + H+ + CDP-1,2-diisoheptadecanoylglycerol  (cytosol)
   Genes: 1256226_._3_._peg_._1081

70. isoheptadecanoyl-CDPdiacylglycerol-serine O-phosphatidyltransferase, EC 2.7.8.8
   L-Serine + CDP-1,2-diisoheptadecanoylglycerol -> CMP + 2 H+ + Diisoheptadecanoylphosphatidylserine  (cytosol)

71. isoheptadecanoyl-phosphatidylserine decarboxylase, EC 4.1.1.65
   2 H+ + Diisoheptadecanoylphosphatidylserine -> CO2 + Diisoheptadecanoylphosphatidylethanolamine  (cytosol)

72. Lysophospholipase L2 (2-acylglycerophosphotidate, n-C18:0), EC 3.1.1.5
   2 H+ + Glycerol-3-phosphate + ocdca -> H2O + 2-octadecanoyl-sn-glycerol 3-phosphate  (cytosol)

73. Phospholipase A1 (phosphatidate, n-C18:0) (periplasm), EC 3.1.1.32
   H+ + ocdca + 2-octadecanoyl-sn-glycerol 3-phosphate -> H2O + 1,2-dioctadecanoyl-sn-glycerol 3-phosphate  (cytosol)

74. CDP-diacylglycerol synthetase (n-C18:0), EC 2.7.7.41
   CTP + 1,2-dioctadecanoyl-sn-glycerol 3-phosphate <-> PPi + H+ + CDP-1,2-dioctadecanoylglycerol  (cytosol)
   Genes: 1256226_._3_._peg_._1081

75. diacylglycerol kinase (n-C18:0), EC 2.7.1.107
   ATP + 1,2-Diacyl-sn-glycerol dioctadecanoyl <-> ADP + 1,2-dioctadecanoyl-sn-glycerol 3-phosphate  (cytosol)
   Genes: 1256226_._3_._peg_._878

76. anteisoheptadecanoyl-glycerol-3-phosphate O-acyltransferase, EC 2.3.1.15
   Glycerol-3-phosphate + fa12coa -> CoA + 1-anteisoheptadecanoyl-sn-glycerol 3-phosphate  (cytosol)

77. anteisoheptadecanoyl-CDPdiacylglycerol-serine O-phosphatidyltransferase, EC 2.7.8.8
   L-Serine + CDP-1,2-dianteisoheptadecanoylglycerol -> CMP + 2 H+ + Dianteisoheptadecanoylphosphatidylserine  (cytosol)

78. anteisoheptadecanoyl-phosphatidylserine decarboxylase, EC 4.1.1.65
   2 H+ + Dianteisoheptadecanoylphosphatidylserine -> CO2 + Dianteisoheptadecanoylphosphatidylethanolamine  (cytosol)

79. 12-methyl-tetra-decanoyl-ACP:[acyl-carrier-protein] transferase, EC 2.3.1.0
   CoA + 2 H+ + 12-methyl-tetra-decanoyl-ACP <-> fa4coa + ACP  (cytosol)
   Genes: 1256226_._3_._peg_._461 or 1256226_._3_._peg_._462

80. 12-methyl-tridecanoyl-ACP:[acyl-carrier-protein] transferase, EC 2.3.1.0
   CoA + 2 H+ + 12-methyl-tridecanoyl-ACP <-> fa1coa + ACP  (cytosol)
   Genes: 1256226_._3_._peg_._461 or 1256226_._3_._peg_._462

81. 15-methyl-hexa-decanoyl-ACP:[acyl-carrier-protein] transferase, EC 2.3.1.0
   CoA + 2 H+ + 15-methyl-hexa-decanoyl-ACP <-> fa11coa + ACP  (cytosol)
   Genes: 1256226_._3_._peg_._461 or 1256226_._3_._peg_._462

82. 3-methylbutanoyl-CoA:[acyl-carrier-protein] transferase, EC 2.3.1.0
   Isovaleryl-CoA + ACP <-> CoA + H+ + isovaleryl-ACP  (cytosol)
   Genes: 1256226_._3_._peg_._461 or 1256226_._3_._peg_._462

83. 3-methylbutanoyl-ACP:malonyl-[acyl-carrier-protein] C-acyltransferase (decarboxylating), EC 2.3.1.0
   Malonyl-acyl-carrierprotein- + isovaleryl-ACP -> CO2 + ACP + 5-methyl-3-oxo-hexanoyl-ACP  (cytosol)
   Genes: 1256226_._3_._peg_._459 and 1256226_._3_._peg_._465

84. 5-methyl-3-oxo-hexanoyl-ACP:NADP+ oxidoreductase, EC 1.1.1.0
   NADPH + H+ + 5-methyl-3-oxo-hexanoyl-ACP -> NADP + 5-methyl-3-hydroxy-hexanoyl-ACP  (cytosol)

85. 5-methyl-3-hydroxy-hexanoyl-ACP hydro-lyase, EC 4.2.1.0
   5-methyl-3-hydroxy-hexanoyl-ACP -> H2O + 5-methyl-trans-hex-2-enoyl-ACP  (cytosol)

86. 5-methyl-trans-hex-2-enoyl-ACP:NADP+ oxidoreductase (A-specific), EC 1.3.1.0
   NADPH + H+ + 5-methyl-trans-hex-2-enoyl-ACP -> NADP + 5-methyl-hexanoyl-ACP  (cytosol)

87. 5-methyl-hexanoyl-ACP:malonyl-[acyl-carrier-protein] C-acyltransferase (decarboxylating), EC 2.3.1.0
   Malonyl-acyl-carrierprotein- + 5-methyl-hexanoyl-ACP -> CO2 + ACP + 7-methyl-3-oxo-octanoyl-ACP  (cytosol)
   Genes: 1256226_._3_._peg_._459 and 1256226_._3_._peg_._465

88. 7-methyl-3-oxo-octanoyl-ACP:NADP+ oxidoreductase, EC 1.1.1.0
   NADPH + H+ + 7-methyl-3-oxo-octanoyl-ACP -> NADP + 7-methyl-3-hydroxy-octanoyl-ACP  (cytosol)

89. 7-methyl-3-hydroxy-octanoyl-ACP hydro-lyase, EC 4.2.1.0
   7-methyl-3-hydroxy-octanoyl-ACP -> H2O + 7-methyl-trans-oct-2-enoyl-ACP  (cytosol)

90. 7-methyl-trans-oct-2-enoyl-ACP:NADP+ oxidoreductase (A-specific), EC 1.3.1.0
   NADPH + H+ + 7-methyl-trans-oct-2-enoyl-ACP -> NADP + 7-methyl-octanoyl-ACP  (cytosol)

91. 7-methyl-octanoyl-ACP:malonyl-[acyl-carrier-protein] C-acyltransferase (decarboxylating), EC 2.3.1.0
   Malonyl-acyl-carrierprotein- + 7-methyl-octanoyl-ACP -> CO2 + ACP + 9-methyl-3-oxo-decanoyl-ACP  (cytosol)
   Genes: 1256226_._3_._peg_._459 and 1256226_._3_._peg_._465

92. 9-methyl-3-oxo-decanoyl-ACP:NADP+ oxidoreductase, EC 1.1.1.0
   NADPH + H+ + 9-methyl-3-oxo-decanoyl-ACP -> NADP + 9-methyl-3-hydroxy-decanoyl-ACP  (cytosol)

93. 9-methyl-3-hydroxy-decanoyl-ACP hydro-lyase, EC 4.2.1.0
   9-methyl-3-hydroxy-decanoyl-ACP -> H2O + 9-methyl-trans-dec-2-enoyl-ACP  (cytosol)

94. 9-methyl-trans-dec-2-enoyl-ACP:NADP+ oxidoreductase (A-specific), EC 1.3.1.0
   NADPH + H+ + 9-methyl-trans-dec-2-enoyl-ACP -> NADP + 9-methyl-decanoyl-ACP  (cytosol)

95. 9-methyl-decanoyl-ACP:malonyl-[acyl-carrier-protein] C-acyltransferase (decarboxylating), EC 2.3.1.0
   Malonyl-acyl-carrierprotein- + 9-methyl-decanoyl-ACP -> CO2 + ACP + 11-methyl-3-oxo-dodecanoyl-ACP  (cytosol)
   Genes: 1256226_._3_._peg_._459 and 1256226_._3_._peg_._465

96. 11-methyl-3-oxo-dodecanoyl-ACP:NADP+ oxidoreductase, EC 1.1.1.0
   NADPH + H+ + 11-methyl-3-oxo-dodecanoyl-ACP -> NADP + 11-methyl-3-hydroxy-dodecanoyl-ACP  (cytosol)

97. 11-methyl-3-hydroxy-dodecanoyl-ACP hydro-lyase, EC 4.2.1.0
   11-methyl-3-hydroxy-dodecanoyl-ACP -> H2O + 11-methyl-trans-dodec-2-enoyl-ACP  (cytosol)

98. 11-methyl-trans-dodec-2-enoyl-ACP:NADP+ oxidoreductase (A-specific), EC 1.3.1.0
   NADPH + H+ + 11-methyl-trans-dodec-2-enoyl-ACP -> NADP + 11-methyl-dodecanoyl-ACP  (cytosol)

99. 11-methyl-dodecanoyl-ACP:malonyl-[acyl-carrier-protein] C-acyltransferase (decarboxylating), EC 2.3.1.0
   Malonyl-acyl-carrierprotein- + 11-methyl-dodecanoyl-ACP -> CO2 + ACP + 13-methyl-3-oxo-tetra-decanoyl-ACP  (cytosol)
   Genes: 1256226_._3_._peg_._459 and 1256226_._3_._peg_._465

100. 13-methyl-3-oxo-tetra-decanoyl-ACP:NADP+ oxidoreductase, EC 1.1.1.0
   NADPH + H+ + 13-methyl-3-oxo-tetra-decanoyl-ACP -> NADP + 13-methyl-3-hydroxy-tetra-decanoyl-ACP  (cytosol)

101. 13-methyl-3-hydroxy-tetra-decanoyl-ACP hydro-lyase, EC 4.2.1.0
   13-methyl-3-hydroxy-tetra-decanoyl-ACP -> H2O + 13-methyl-trans-tetra-dec-2-enoyl-ACP  (cytosol)

102. 13-methyl-trans-tetra-dec-2-enoyl-ACP:NADP+ oxidoreductase (A-specific), EC 1.3.1.0
   NADPH + H+ + 13-methyl-trans-tetra-dec-2-enoyl-ACP -> NADP + 13-methyl-tetra-decanoyl-ACP  (cytosol)

103. 13-methyl-tetra-decanoyl-ACP:malonyl-[acyl-carrier-protein] C-acyltransferase (decarboxylating), EC 2.3.1.0
   Malonyl-acyl-carrierprotein- + 13-methyl-tetra-decanoyl-ACP -> CO2 + ACP + 15-methyl-3-oxo-hexa-decanoyl-ACP  (cytosol)
   Genes: 1256226_._3_._peg_._459 and 1256226_._3_._peg_._465

104. 15-methyl-3-oxo-hexa-decanoyl-ACP:NADP+ oxidoreductase, EC 1.1.1.0
   NADPH + H+ + 15-methyl-3-oxo-hexa-decanoyl-ACP -> NADP + 15-methyl-3-hydroxy-hexa-decanoyl-ACP  (cytosol)

105. 15-methyl-3-hydroxy-hexa-decanoyl-ACP hydro-lyase, EC 4.2.1.0
   15-methyl-3-hydroxy-hexa-decanoyl-ACP -> H2O + 15-methyl-trans-hexa-dec-2-enoyl-ACP  (cytosol)

106. 15-methyl-trans-hexa-dec-2-enoyl-ACP:NADP+ oxidoreductase (A-specific), EC 1.3.1.0
   NADPH + H+ + 15-methyl-trans-hexa-dec-2-enoyl-ACP -> NADP + 15-methyl-hexa-decanoyl-ACP  (cytosol)

107. 4-methyl-3-oxo-hexanoyl-ACP:NADP+ oxidoreductase, EC 1.1.1.0
   NADPH + H+ + 4-methyl-3-oxo-hexanoyl-ACP -> NADP + 4-methyl-3-hydroxy-hexanoyl-ACP  (cytosol)

108. 4-methyl-3-hydroxy-hexanoyl-ACP hydro-lyase, EC 4.2.1.0
   4-methyl-3-hydroxy-hexanoyl-ACP -> H2O + 4-methyl-trans-hex-2-enoyl-ACP  (cytosol)

109. 4-methyl-trans-hex-2-enoyl-ACP:NADP+ oxidoreductase (A-specific), EC 1.3.1.0
   NADPH + H+ + 4-methyl-trans-hex-2-enoyl-ACP -> NADP + 4-methyl-hexanoyl-ACP  (cytosol)

110. 4-methyl-hexanoyl-ACP:malonyl-[acyl-carrier-protein] C-acyltransferase (decarboxylating), EC 2.3.1.0
   Malonyl-acyl-carrierprotein- + 4-methyl-hexanoyl-ACP -> CO2 + ACP + 6-methyl-3-oxo-octanoyl-ACP  (cytosol)
   Genes: 1256226_._3_._peg_._459 and 1256226_._3_._peg_._465

111. 6-methyl-3-oxo-octanoyl-ACP:NADP+ oxidoreductase, EC 1.1.1.0
   NADPH + H+ + 6-methyl-3-oxo-octanoyl-ACP -> NADP + 6-methyl-3-hydroxy-octanoyl-ACP  (cytosol)

112. 6-methyl-3-hydroxy-octanoyl-ACP hydro-lyase, EC 4.2.1.0
   6-methyl-3-hydroxy-octanoyl-ACP -> H2O + 6-methyl-trans-oct-2-enoyl-ACP  (cytosol)

113. 6-methyl-trans-oct-2-enoyl-ACP:NADP+ oxidoreductase (A-specific), EC 1.3.1.0
   NADPH + H+ + 6-methyl-trans-oct-2-enoyl-ACP -> NADP + 6-methyl-octanoyl-ACP  (cytosol)

114. 6-methyl-octanoyl-ACP:malonyl-[acyl-carrier-protein] C-acyltransferase (decarboxylating), EC 2.3.1.0
   Malonyl-acyl-carrierprotein- + 6-methyl-octanoyl-ACP -> CO2 + ACP + 8-methyl-3-oxo-decanoyl-ACP  (cytosol)
   Genes: 1256226_._3_._peg_._459 and 1256226_._3_._peg_._465

115. 8-methyl-3-oxo-decanoyl-ACP:NADP+ oxidoreductase, EC 1.1.1.0
   NADPH + H+ + 8-methyl-3-oxo-decanoyl-ACP -> NADP + 8-methyl-3-hydroxy-decanoyl-ACP  (cytosol)

116. 8-methyl-3-hydroxy-decanoyl-ACP hydro-lyase, EC 4.2.1.0
   8-methyl-3-hydroxy-decanoyl-ACP -> H2O + 8-methyl-trans-dec-2-enoyl-ACP  (cytosol)

117. 8-methyl-trans-dec-2-enoyl-ACP:NADP+ oxidoreductase (A-specific), EC 1.3.1.0
   NADPH + H+ + 8-methyl-trans-dec-2-enoyl-ACP -> NADP + 8-methyl-decanoyl-ACP  (cytosol)

118. 8-methyl-decanoyl-ACP:malonyl-[acyl-carrier-protein] C-acyltransferase (decarboxylating), EC 2.3.1.0
   Malonyl-acyl-carrierprotein- + 8-methyl-decanoyl-ACP -> CO2 + ACP + 10-methyl-3-oxo-dodecanoyl-ACP  (cytosol)
   Genes: 1256226_._3_._peg_._459 and 1256226_._3_._peg_._465

119. 10-methyl-3-oxo-dodecanoyl-ACP:NADP+ oxidoreductase, EC 1.1.1.0
   NADPH + H+ + 10-methyl-3-oxo-dodecanoyl-ACP -> NADP + 10-methyl-3-hydroxy-dodecanoyl-ACP  (cytosol)

120. 10-methyl-3-hydroxy-dodecanoyl-ACP hydro-lyase, EC 4.2.1.0
   10-methyl-3-hydroxy-dodecanoyl-ACP -> H2O + 10-methyl-trans-dodec-2-enoyl-ACP  (cytosol)

121. 10-methyl-trans-dodec-2-enoyl-ACP:NADP+ oxidoreductase (A-specific), EC 1.3.1.0
   NADPH + H+ + 10-methyl-trans-dodec-2-enoyl-ACP -> NADP + 10-methyl-dodecanoyl-ACP  (cytosol)

122. 10-methyl-dodecanoyl-ACP:malonyl-[acyl-carrier-protein] C-acyltransferase (decarboxylating), EC 2.3.1.0
   Malonyl-acyl-carrierprotein- + 10-methyl-dodecanoyl-ACP -> CO2 + ACP + 12-methyl-3-oxo-tetra-decanoyl-ACP  (cytosol)
   Genes: 1256226_._3_._peg_._459 and 1256226_._3_._peg_._465

123. 12-methyl-3-oxo-tetra-decanoyl-ACP:NADP+ oxidoreductase, EC 1.1.1.0
   NADPH + H+ + 12-methyl-3-oxo-tetra-decanoyl-ACP -> NADP + 12-methyl-3-hydroxy-tetra-decanoyl-ACP  (cytosol)

124. 12-methyl-3-hydroxy-tetra-decanoyl-ACP hydro-lyase, EC 4.2.1.0
   12-methyl-3-hydroxy-tetra-decanoyl-ACP -> H2O + 12-methyl-trans-tetra-dec-2-enoyl-ACP  (cytosol)

125. 12-methyl-trans-tetra-dec-2-enoyl-ACP:NADP+ oxidoreductase (A-specific), EC 1.3.1.0
   NADPH + H+ + 12-methyl-trans-tetra-dec-2-enoyl-ACP -> NADP + 12-methyl-tetra-decanoyl-ACP  (cytosol)

126. 12-methyl-tetra-decanoyl-ACP:malonyl-[acyl-carrier-protein] C-acyltransferase (decarboxylating), EC 2.3.1.0
   Malonyl-acyl-carrierprotein- + 12-methyl-tetra-decanoyl-ACP -> CO2 + ACP + 14-methyl-3-oxo-hexa-decanoyl-ACP  (cytosol)
   Genes: 1256226_._3_._peg_._459 and 1256226_._3_._peg_._465

127. 14-methyl-3-oxo-hexa-decanoyl-ACP:NADP+ oxidoreductase, EC 1.1.1.0
   NADPH + H+ + 14-methyl-3-oxo-hexa-decanoyl-ACP -> NADP + 14-methyl-3-hydroxy-hexa-decanoyl-ACP  (cytosol)

128. 14-methyl-3-hydroxy-hexa-decanoyl-ACP hydro-lyase, EC 4.2.1.0
   14-methyl-3-hydroxy-hexa-decanoyl-ACP -> H2O + 14-methyl-trans-hexa-dec-2-enoyl-ACP  (cytosol)

129. 14-methyl-trans-hexa-dec-2-enoyl-ACP:NADP+ oxidoreductase (A-specific), EC 1.3.1.0
   NADPH + H+ + 14-methyl-trans-hexa-dec-2-enoyl-ACP -> NADP + 14-methyl-hexa-decanoyl-ACP  (cytosol)

130. DNA replication
   -> DNA replication  (cytosol)
   Genes: (1256226_._3_._peg_._1104 or 1256226_._3_._peg_._875) and (1256226_._3_._peg_._2585 or 1256226_._3_._peg_._2587) and 1256226_._3_._peg_._1757 and 1256226_._3_._peg_._1817 and 1256226_._3_._peg_._1824 and 1256226_._3_._peg_._1874 and 1256226_._3_._peg_._1895 and 1256226_._3_._peg_._1972 and 1256226_._3_._peg_._2577 and 1256226_._3_._peg_._2578 and 1256226_._3_._peg_._2582 and 1256226_._3_._peg_._2583 and 1256226_._3_._peg_._791 and 1256226_._3_._peg_._825 and 1256226_._3_._peg_._832 and 1256226_._3_._peg_._833 and 1256226_._3_._peg_._844 and 1256226_._3_._peg_._867 and 1256226_._3_._peg_._874

131. ATP:guanidinoethyyl-methyl-phosphate phosphotransferase, EC 2.7.3.7
   ATP + Guanidinoethyl methyl phosphate <-> ADP + H+ + N'-Phosphoguanidinoethyl methyl phosphate  (cytosol)
   Genes: 1256226_._3_._peg_._1640

132. ATP:D-ribose-5-phosphate 1-phosphotransferase, EC 2.7.1.18
   ATP + H+ + ribose-5-phosphate <-> ADP + Ribose 1,5-bisphosphate  (cytosol)
   Genes: 1256226_._3_._peg_._651

133. isopentadecanoyl-lipoteichoic acid synthesis (n=24), linked, glucose substituted, EC 2.4.1.52
   24 UDP-glucose + Isopentadecanoyllipoteichoic acid (n=24), linked, unsubstituted <-> 24 UDP + Isopentadecanoyllipoteichoic acid (n=24), linked, glucose substituted  (cytosol)
   Genes: 1256226_._3_._peg_._2738 or 1256226_._3_._peg_._2739

134. rxn03463, EC 2.4.99.8
   CMP-N-acetylneuraminate + GT1a <-> CMP + H+ + GQ1  (cytosol)
   Genes: 1256226_._3_._peg_._1906

135. Acylneuraminyl hydrolase, EC 3.2.1.18
   Neu5Ac + GT1b <-> H2O + GQ1  (cytosol)
   Genes: 1256226_._3_._peg_._1288 or 1256226_._3_._peg_._131

136. Lactose galactohydrolase, EC 3.2.1.108, 3.2.1.23
   H2O + LACT <-> D-Glucose + Galactose  (cytosol)
   Genes: 1256226_._3_._peg_._2876 or 1256226_._3_._peg_._2299 or 1256226_._3_._peg_._2875 or 1256226_._3_._peg_._2299

137. Maltodextrin glucosidase (maltopentaose)
   H2O + Maltopentaose <-> D-Glucose + Maltotetraose  (cytosol)
   Genes: 1256226_._3_._peg_._1675 or 1256226_._3_._peg_._545

138. D-Glucose-1-phosphate:D-glucose-1-phosphate 6-phosphotransferase, EC 2.7.1.41
   2 H+ + 2 Glucose-1-phosphate <-> D-Glucose + D-glucose-1,6-biphosphate  (cytosol)
   Genes: 1256226_._3_._peg_._563 or 1256226_._3_._peg_._564

139. Maltodextrin glucosidase (maltohexaose)
   H2O + Maltohexaose <-> D-Glucose + Maltopentaose  (cytosol)
   Genes: 1256226_._3_._peg_._1675 or 1256226_._3_._peg_._545

140. Maltodextrin glucosidase (maltotetraose)
   H2O + Maltotetraose <-> D-Glucose + Amylotriose  (cytosol)
   Genes: 1256226_._3_._peg_._1675 or 1256226_._3_._peg_._545

141. D-glucose aldose-ketose-isomerase, EC 5.3.1.5
   D-Glucose <-> D-Fructose  (cytosol)
   Genes: 1256226_._3_._peg_._694

142. Maltodextrin glucosidase (maltoheptaose)
   H2O + Maltoheptaose <-> D-Glucose + Maltohexaose  (cytosol)
   Genes: 1256226_._3_._peg_._1675 or 1256226_._3_._peg_._545

143. beta-glucosidase (methyl-alpha-D-glucoside), EC 3.2.1.21
   H2O + alpha-Methyl-D-glucoside <-> D-Glucose + Methanol  (cytosol)
   Genes: 1256226_._3_._peg_._1288 or 1256226_._3_._peg_._131

144. beta-glucosidase, EC 3.2.1.21
   H2O + beta-Methylglucoside <-> D-Glucose + Methanol  (cytosol)
   Genes: 1256226_._3_._peg_._1288 or 1256226_._3_._peg_._131

145. Gal-beta1->3GalNAc-beta1->4Gal-beta1->4Glc-beta1->1'Cer galactohydrolase, EC 3.2.1.23
   H2O + GA1 <-> Galactose + GA2  (cytosol)
   Genes: 1256226_._3_._peg_._2299

146. rxn06752, EC 3.2.1.18
   H2O + GM2 <-> Neu5Ac + GA2  (cytosol)
   Genes: 1256226_._3_._peg_._1288 or 1256226_._3_._peg_._131

147. rxn06394, EC 3.2.1.18
   Neu5Ac + LacCer <-> H2O + GM3  (cytosol)
   Genes: 1256226_._3_._peg_._1288 or 1256226_._3_._peg_._131

148. rxn03467, EC 3.2.1.18
   H2O + GT1b <-> Neu5Ac + GD1b  (cytosol)
   Genes: 1256226_._3_._peg_._1288 or 1256226_._3_._peg_._131

149. rxn06760, EC 3.2.1.18
   Neu5Ac + GM1 <-> H2O + GD1a  (cytosol)
   Genes: 1256226_._3_._peg_._1288 or 1256226_._3_._peg_._131